Cardiolipin Biosynthesis CL(8:0/11:0/11:0/i-12:0) (SMP0226606)

Organism: Homo sapiens
Category: Metabolite Pathway / Metabolic

Reactions among these elements
1. Dihydroxyacetone phosphate + NADH => Glycerol 3-phosphate + NAD; catalysed by Glycerol-3-phosphate dehydrogenase [NAD(+)], cytoplasmic (GPD1)
2. Octanoyl-CoA + Glycerol 3-phosphate => Coenzyme A + LysoPA(8:0/0:0); catalysed by Glycerol-3-phosphate acyltransferase (GPAM)

Proteins
Glycerol-3-phosphate dehydrogenase [NAD(+)], cytoplasmic (GPD1, P21695); 1-Acyl-sn-glycerol-3-phosphate acyltransferase epsilon (AGPAT5, Q9NUQ2); Phosphatidate cytidylyltransferase 2 (CDS2, O95674); CDP-diacylglycerol--glycerol-3-phosphate 3-phosphatidyltransferase, mitochondrial (PGS1, Q32NB8); Phosphatidylglycerophosphatase and protein-tyrosine phosphatase 1 (PTPMT1, Q8WUK0); Cardiolipin synthase (CRLS1, Q9UJA2); Glycerol-3-phosphate acyltransferase

Genes in the diagram
GPAM

Metabolites
Coenzyme A; Cytidine monophosphate; Cytidine triphosphate; Dihydroxyacetone phosphate; Glycerol 3-phosphate; Hydrogen Ion; LysoPA(8:0/0:0); NAD; NADH; Octanoyl-CoA; PG(16:0/16:0); Phosphate; Pyrophosphate; Undecanoyl-CoA; Water

Description
Cardiolipin (CL) is an important component of the inner mitochondrial membrane where it constitutes about 20% of the total lipid composition. It is essential for the optimal function of numerous enzymes that are involved in mitochondrial energy metabolism (Wikipedia). Cardiolipin biosynthesis occurs mainly in the mitochondria, but there also exists an alternative synthesis route for CDP-diacylglycerol that takes place in the endoplasmic reticulum. This second route may supplement this pathway. All membrane-localized enzymes are coloured dark green in the image. First, dihydroxyacetone phosphate (or glycerone phosphate) from glycolysis is used by the cytosolic enzyme glycerol-3-phosphate dehydrogenase [NAD(+)] to synthesize sn-glycerol 3-phosphate. Second, the mitochondrial outer membrane enzyme glycerol-3-phosphate acyltransferase esterifies an acyl-group to the sn-1 position of sn-glycerol 3-phosphate to form 1-acyl-sn-glycerol 3-phosphate (lysophosphatidic acid or LPA). Third, the enzyme 1-acyl-sn-glycerol-3-phosphate acyltransferase converts LPA into phosphatidic acid (PA or 1,2-diacyl-sn-glycerol 3-phosphate) by esterifying an acyl-group to the sn-2 position of the glycerol backbone. PA is then transferred to the inner mitochondrial membrane to continue cardiolipin synthesis. Fourth, magnesium-dependent phosphatidate cytidylyltransferase catalyzes the conversion of PA into CDP-diacylglycerol. Fifth, CDP-diacylglycerol--glycerol-3-phosphate 3-phosphatidyltransferase synthesizes phosphatidylglycerophosphate (PGP). Sixth, phosphatidylglycerophosphatase and protein-tyrosine phosphatase dephosphorylates PGP to form phosphatidylglycerol (PG). Last, cardiolipin synthase catalyzes the synthesis of cardiolipin by transferring a phosphatidyl group from a second CDP-diacylglycerol to PG. It requires a divalent metal cation cofactor.

References
PMID 16678169, PMID 21173190, PMID 22409430, PMID 18238778, PMID 16460752, PMID 24549054, PMID 7772607, PMID 14702039, PMID 17974005